Alanine and Aspartate Metabolism in an organism or community that the file does not name
Subsystem of SRR9275248.asm1 (Gibbons-Lab/2021_microbiome_course_data), a genome-scale metabolic model of an organism or community that the file does not name. It holds 8 reactions and 13 genes.
The model file names no subsystems; reactions are grouped by the subsystem or pathway that their identifiers have in BiGG, VMH, KEGG or MetaCyc, so a group may be only a fragment of its pathway.

- L-Alanine ⇌ D-Alanine in the cytosol. Alanine racemase (EC 5.1.1.1), encoded by k141_10_110 or k141_17_46. Rhea 20249, 20250; KEGG R00401; MetaNetX MNXR95693.
- 2-Oxoglutarate + L-Alanine ⇌ L-Glutamate + Pyruvate in the cytosol. L-alanine transaminase (EC 2.6.1.2), encoded by k141_11_26 or k141_31_330 or k141_35_11. Rhea 19453, 19454; KEGG R00258; MetaNetX MNXR95698.
- 2-Oxoglutarate + L-Aspartate ⇌ L-Glutamate + Oxaloacetate in the cytosol. Aspartate transaminase (EC 2.6.1.1), encoded by k141_15_67 or k141_17_23 or k141_17_59 or k141_31_330 or k141_35_11. Rhea 21824, 21825; KEGG R00355; MetaNetX MNXR96079.
- D-Aspartate ⇌ L-Aspartate in the cytosol. Aspartate racemase (EC 5.1.1.13), encoded by k141_28_205. Rhea 14973, 14974; KEGG R00491; MetaNetX MNXR96097.
- L-Aspartate + ATP + L-Glutamine + H2O → AMP + L-Asparagine + L-Glutamate + H+ + Diphosphate in the cytosol. Asparagine synthase (glutamine-hydrolysing) (EC 6.3.5.4), encoded by k141_35_8. Rhea 12228, 12229; KEGG R00578; MetaNetX MNXR96059.
- L-Asparagine + H2O → L-Aspartate + Ammonium in the cytosol. L-asparaginase (EC 3.5.1.1, 3.5.1.38, 3.5.5.4), encoded by k141_11_20 or k141_35_8. Rhea 21016, 21017; KEGG R00485; MetaNetX MNXR96056.
- L-Aspartate + H2O + O2 → Hydrogen peroxide + Ammonium + Oxaloacetate in the cytosol. L-aspartate oxidase (EC 1.4.3.16, 1.4.3.2), encoded by k141_28_181. Rhea 19025, 19026; KEGG R00357; MetaNetX MNXR96088.
- L-Aspartate → Fumarate + Ammonium in the cytosol. L-aspartase (EC 4.3.1.1), encoded by k141_10_28. Rhea 16601, 16602; KEGG R00490; MetaNetX MNXR96099.